1249615.4 (emmamglass/PATHGENN), a genome-scale metabolic model of Mycobacterium tuberculosis K: subsystems with one or two reactions
The model file names no subsystems; reactions are grouped by the subsystem or pathway that their identifiers have in BiGG, VMH, KEGG or MetaCyc, so a group may be only a fragment of its pathway.
Identifiers like mste:MSTE_00260 are KEGG genes, often of other species, which seem to stand in for this genome's matching genes.

phenazine-1-carboxylate biosynthesis
1. (2S)-2-Amino-4-Deoxychorismate:L-Glutamate Aminotransferase (rxn13801_c), EC 2.6.1.86
   L-Glutamine + Chorismate <-> 2-amino-2-deoxyisochorismic acid + L-Glutamate  (cytosol)
   Genes: mste:MSTE_00260

cyanate degradation
1. Carbonic acid hydro-lyase (rxn37640_c), EC 4.2.1.1
   H+ + H2CO3 <-> CO2 + H2O  (cytosol)
   Genes: mtu:Rv1284 or sur:STAUR_2177 or aoi:AORI_5708

Carbon fixation in photosynthetic organisms
1. Transketolase, Putative (rxn31366_c), EC 2.2.1.1
   D-fructose-6-phosphate + Glyceraldehyde3-phosphate <-> D-Xylulose5-phosphate + D-Erythrose4-phosphate  (cytosol)
   Genes: mtf:TBFG_11477 or apv:Apar_0129
2. Sedoheptulose 1,7-Bisphosphate D-Glyceraldehyde-3-Phosphate-Lyase (rxn31868_c), EC 4.1.2.-, 4.1.2.13
   Glycerone-phosphate + D-Erythrose4-phosphate <-> Sedoheptulose 1,7-bisphosphate  (cytosol)
   Genes: mtu:Rv0363c

Styrene degradation
1. 2-Hydroxy-6-oxoocta-2,4,7-trienoate formylhydrolase (rxn03663_c), EC 3.7.1.9
   2-Hydroxy-6-oxoocta-2,4,7-trienoate + H2O -> Acrylate + Oxopent-4-enoate + H+  (cytosol)
   Genes: fla:SY85_23985
2. Acrylamidase (rxn38278_c), EC 3.5.1.4
   Acrylamide + H2O -> NH3 + Acrylate  (cytosol)
   Genes: lagg:B0E33_10030 or mtu:Rv1263 or mtu:Rv2363 or vei:Veis_0353 or mtg:MRGA327_20835

Xylene degradation
1. 2-Hydroxy-5-methyl-cis,cis-muconic-semialdehyde formylhydrolase (rxn04096_c), EC 3.7.1.9
   2-Hydroxy-5-methyl-cis,cis-muconic semialdehyde + H2O -> Formate + 2-Hydroxy-cis-hex-2,4-dienoate + H+  (cytosol)
   Genes: fla:SY85_23985

unsaturated, even numbered fatty acid beta-oxidation
1. Atech2 (rxn32636_c), EC 4.2.1.119, 4.2.1.17, 4.2.1.55
   3-Hydroxybutanoyl-CoA <-> H2O + Crotonyl-CoA  (cytosol)
   Genes: mtu:Rv0673 or mtu:Rv2486 or mtu:Rv1070c or mtu:Rv1935c or mtu:Rv1141c or mtu:Rv0456c or stri:C7M71_000520 or dex:HWD60_13890 or mtu:Rv1071c or mtu:Rv0222 or mtu:Rv0971c or mtu:Rv1472 or mtu:Rv0675 or mtu:Rv1142c or mtu:Rv2679 or mte:CCDC5079_2592 or mtu:Rv0632c or mtu:Rv0905

pyruvate fermentation to acetate and lactate I
1. Pyruvate Dehydrogenase (rxn30418_c), EC 1.2.1.-, 1.2.1.M10, 1.2.4.1
   NAD + CoA + Pyruvate <-> NADH + CO2 + Acetyl-CoA  (cytosol)
   Genes: dor:Desor_4331 or mtu:Rv0462 or mye:AB431_12205 or mtv:RVBD_2495c or mtb:TBMG_01739 or gvi:glr3029 or mte:CCDC5079_2301 or mtu:Rv2496c or mtu:Rv0843

Ether lipid metabolism
1. R07385 (rxn33140_c), EC 3.1.4.4
   Plasmenylethanolamine + H2O <-> Aminoethanol + 2-Acyl-1-(1-alkenyl)-sn-glycero-3-phosphate + H+  (cytosol)
   Genes: mej:Q7A_425
2. Plasmenylethanolamine ethanolamine phosphohydrolase (rxn31520_c), EC 3.1.4.3
   H2O + Plasmenylethanolamine <-> 1-Alkenyl-2-acylglycerol + H+ + Phosphoethanolamine  (cytosol)
   Genes: mtu:Rv2349c or mtl:CCDC5180_2145 or mtf:TBFG_12374

superpathway of seleno-compound metabolism
1. O3-Acetyl-L-serine acetate-lyase (adding hydrogen sulfide) (rxn35480_c), EC 2.5.1.47
   Selenide + O-Acetyl-L-serine <-> Selenocysteine + Acetate  (cytosol)
   Genes: nfa:PNF1_240 or mtu:Rv2334 or pfla:Pflav_073950

Sphingolipid metabolism
1. Sulfatide sulfohydrolase (rxn06798_c), EC 3.1.6.1, 3.1.6.8
   Sulfatide + H2O <-> Sulfate + Cerebroside + H+  (cytosol)
   Genes: ipa:Isop_0429 or spib:G8759_32940 or pvo:PVOR_03948
2. N-Acylsphingosine amidohydrolase (rxn15216_c), EC 3.5.1.23
   Ceramide + H2O <-> Sphingoid + Fatty acid  (cytosol)
   Genes: mtu:Rv0669c or nfr:ERS450000_03561

Phosphonate and phosphinate metabolism
1. N-acetyldemethylphosphinothricin:L-alanine:L-alanine ligase(AMP-forming) (rxn13979_c)
   N-Adpt + H2O + 3 ATP + 2 L-Alanine <-> N-Acetyldemethylphosphinothricin tripeptide + 3 PPi + 3 AMP + 6 H+  (cytosol)
   Genes: ag:CAJ14037

glycine betaine biosynthesis IV (from glycine)
1. S-adenosyl-L-methionine:N,N-dimethylglycine N-methyltransferase (rxn05011_c), EC 2.1.1.-, 2.1.1.157, 2.1.1.161
   BET + S-Adenosyl-homocysteine + H+ -> Dimethylglycine + S-Adenosyl-L-methionine  (cytosol)
   Genes: syw:SYNW1913 or synr:KR49_11735

Synthesis and degradation of ketone bodies
1. Succinyl-Coa:Acetoacetate Coa-Transferase (rxn00290_c), EC 2.8.3.5
   Acetoacetate + Succinyl-CoA <-> Succinate + Acetoacetyl-CoA  (cytosol)
   Genes: mtu:Rv2504c or mte:CCDC5079_2307

molybdenum cofactor biosynthesis
1. ATP:molybdopterin adenylyltransferase (rxn16574_c), EC 2.7.7.75
   Molybdopterin + ATP <-> 5'-O-{[({[(5aR,8R,9aR)-2-amino-4-oxo-6-sulfanyl-7-sulfido-3,5,5a,8,9a,10-hexahydro-4H-pyrano[3,2-g]pteridin-8-yl]methoxy}phosphinato)oxy]phosphinato}adenosine + PPi  (cytosol)
   Genes: mtho:MOTHE_c21860 or geo:Geob_3732
2. Adenylyl-Molybdopterin:Molybdate Molybdate Transferase (Amp-Forming) (rxn16583_c), EC 2.10.1.1
   Molybdate + 5'-O-{[({[(5aR,8R,9aR)-2-amino-4-oxo-6-sulfanyl-7-sulfido-3,5,5a,8,9a,10-hexahydro-4H-pyrano[3,2-g]pteridin-8-yl]methoxy}phosphinato)oxy]phosphinato}adenosine + H+ <-> Mo-molybdopterin + H2O + AMP  (cytosol)
   Genes: ncy:NOCYR_4271 or aai:AARI_04680 or req:REQ_32790 or iva:Isova_2221 or mtu:Rv0994 or mtu:Rv0438c

citrate lyase activation
1. Atp:3'-Dephospho-Coa 5-Triphosphoribosyltransferase (rxn09320_c), EC 2.4.2.52, 2.7.8.25
   Dephospho-CoA + ATP <-> 2'-(5''-triphosphoribosyl)-3'-dephospho-CoA + Adenine  (cytosol)
   Genes: auh:AWM75_07060

Biosynthesis of siderophore group nonribosomal peptides
1. Isochorismate Pyruvate-Lyase (Salicylate-Forming) (rxn04454_c), EC 4.2.99.21
   Isochorismate -> SALC + Pyruvate  (cytosol)
   Genes: mtu:Rv2386c or amr:AM1_2333

Retinol metabolism
1. Retinol Dehydrogenase (rxn32074_c), EC 1.1.1.1, 1.1.1.105
   Retinol + NAD <-> NADH + H+ + Retinal  (cytosol)
   Genes: esi:Exig_1536 or mtu:Rv1862 or bts:Btus_1061 or mtu:Rv1530 or mmic:RN08_0185 or mtu:Rv0162c or mtu:Rv0761c

Polycyclic aromatic hydrocarbon degradation
1. Phthalate,NADH:oxygen oxidoreductase (4,5-hydroxylating) (rxn02593_c), EC 1.14.12.7
   Phthalate + NADH + O2 + H+ -> Phthalate-4,5-cis-dihydrodiol + NAD  (cytosol)
   Genes: ceh:CEW89_13890

flaviolin dimer and mompain biosynthesis
1. flaviolin,NADPH:oxygen oxidoreductase (rxn14083_c), EC 1.14.21.7
   2 Flaviolin + NADPH + O2 + H+ -> 3,8'-Biflaviolin + 2 H2O + NADP  (cytosol)
   Genes: strd:NI25_04195
2. flaviolin,NADPH:oxygen oxidoreductase (rxn14013_c), EC 1.14.21.7
   2 Flaviolin + NADPH + O2 + H+ -> 3,3'-Biflaviolin + 2 H2O + NADP  (cytosol)
   Genes: strd:NI25_04195

bile acid 7alpha-dehydroxylation
1. 7alpha,12alpha-dihydroxy-3-oxochol-4-enoate hydro-lyase (rxn05066_c), EC 4.2.1.106
   7alpha,12alpha-Dihydroxy-3-oxochol-4-enoate -> 12alpha-Hydroxy-3-oxochola-4,6-dienoate + H2O  (cytosol)
   Genes: ag:AAC45413

C5-Branched dibasic acid metabolism
1. (3S)-Citramalyl-Coa Hydro-Lyase (Itaconyl-Coa-Forming) (rxn01805_c), EC 4.2.1.56
   L-Citramalyl-CoA <-> Itaconyl-CoA + H2O  (cytosol)
   Genes: mim:AKG07_03660
2. Itaconate--CoA ligase (ADP-forming) (rxn30152_c), EC 6.2.1.5
   Itaconate + ATP + CoA <-> ADP + Phosphate + Itaconyl-CoA  (cytosol)
   Genes: mtu:Rv0952 or mtu:Rv0951

nylon-6 oligomer degradation
1. N-(6-Aminohexanoyl)-6-aminohexanoate amidohydrolase (rxn00044_c), EC 3.5.1.46
   N-(6-Aminohexanoyl)-6-aminohexanoate + H2O <-> 2 Epsilcapramine  (cytosol)
   Genes: ag:BAA05087

Phenylpropanoid biosynthesis
1. S-Adenosyl-L-Methionine:Caffeoyl-Coa 3-O-Methyltransferase (rxn33703_c), EC 2.1.1.104
   5-Hydroxyferuloyl-CoA + S-Adenosyl-L-methionine <-> Sinapoyl-CoA + S-Adenosyl-homocysteine + H+  (cytosol)
   Genes: rca:Rcas_1933 or tco:Theco_1395
2. Beta-D-Glucosyl-2-Coumarinate Glucohydrolase (rxn33569_c), EC 3.2.1.21
   beta-D-Glucosyl-2-coumarinate + H2O <-> 2-Coumarinate + beta-D-Glucose  (cytosol)
   Genes: mfol:DXT68_14260 or mtu:Rv0186 or lxy:O159_27230

D-Alanine metabolism
1. ALAALAr (rxn38070_c), EC 6.3.2.4
   2 D-Alanine + ATP -> ADP + Phosphate + H+ + Ala-Ala  (cytosol)
   Genes: mbg:BN140_1773

Ethylbenzene degradation
1. R05506 (rxn33363_c), EC 2.3.1.-, 2.3.1.16
   Benzoyl acetyl-CoA + CoA <-> Benzoyl-CoA + Acetyl-CoA  (cytosol)
   Genes: mte:CCDC5079_2559 or blut:EW640_07480

methanol oxidation to carbon dioxide
1. S-(Hydroxymethyl)Mycothiol:Nad+ Oxidoreductase (rxn15991_c), EC 1.1.1.306
   (1S,2R,3R,4S,5S,6R)-2,3,4,5,6-pentahydroxycyclohexyl 2-{[N-acetyl-S-(hydroxymethyl)-L-cysteinyl]amino}-2-deoxy-alpha-D-glucopyranoside + NAD <-> S-Formylmycothiol + NADH + H+  (cytosol)
   Genes: bfa:Bfae_21860 or mtu:Rv2259

Fluorobenzoate degradation
1. 5-fluoromuconolactone lactonohydrolase (rxn07908_c), EC 3.1.1.45
   5-Fluoromuconolactone + H2O <-> F- + 2 H+ + Maleylacetate  (cytosol)
   Genes: mtu:Rv2765 or mtu:Rv2054
2. 4-fluoromuconolactone lactonohydrolase (rxn07909_c), EC 3.1.1.45
   4-Fluoromuconolactone + H2O <-> 2 H+ + F- + Maleylacetate  (cytosol)
   Genes: mtu:Rv2765 or mtu:Rv2054

superpathway of cytosolic glycolysis (plants), pyruvate dehydrogenase and TCA cycle
1. 2-Oxoglutarate dehydrogenase complex (rxn17745_c), EC 1.2.1.M9, 1.2.4.2, 1.8.1.4
   NAD + CoA + 2-Oxoglutarate <-> NADH + CO2 + Succinyl-CoA  (cytosol)
   Genes: mtu:Rv0462 or mtu:Rv2215 or bsd:BLASA_3982 or gvi:glr3029

N-Glycan biosynthesis
1. GDPmannose:dolichyl-phosphate O-beta-D-mannosyltransferase (rxn05918_c), EC 2.4.1.83
   H+ + GDP-mannose + Dolichyl phosphate <-> Dolichyl phosphate D-mannose + GDP  (cytosol)
   Genes: mhad:B586_10865 or noa:BKM31_23635 or syh:Syncc8109_2476 or gbe:GbCGDNIH1_1450

enterobacterial common antigen biosynthesis
1. Udp-N-Acetyl-D-Glucosamine:Undecaprenyl-Phosphate N-Acetyl-D-Glucosamine Phosphotransferase (rxn08040_c), EC 2.7.8.33
   UDP-N-acetylglucosamine + Undecaprenylphosphate <-> UMP + Undecaprenyl diphospho N-acetyl-glucosamine  (cytosol)
   Genes: mtu:Rv1302

Clavulanic acid biosynthesis
1. clavulanate:NADP+ oxidoreductase (rxn14321_c)
   Clavulanate-9-aldehyde + NADPH + H+ <-> Clavulanate + NADP  (cytosol)
   Genes: sclf:BB341_07840

Carbon fixation pathways in prokaryotes
1. Propanoyl-Coa:Nadp+ 2-Oxidoreductase, Nucleus (rxn35427_c), EC 1.3.1.-, 1.3.1.84
   NADP + Propionyl-CoA <-> NADPH + H+ + Acrylyl-CoA  (cytosol)
   Genes: sur:STAUR_8160

Tetracycline biosynthesis
1. 6-methylpretetramide,NADPH:oxygen oxidoreductase (4-hydroxylating) (rxn14053_c), EC 1.14.-.-, 1.14.13.232
   6-Methylpretetramide + NADPH + O2 + H+ -> 4-Hydroxy-6-methylpretetramide + H2O + NADP  (cytosol)
   Genes: ag:AAZ78329

acetyl-CoA fermentation to butanoate II
1. (S)-3-Hydroxybutanoyl-CoA:NADP+ oxidoreductase (rxn03861_c), EC 1.1.1.157, 1.1.1.36
   3-Hydroxybutanoyl-CoA + NADP <-> NADPH + H+ + Acetoacetyl-CoA  (cytosol)
   Genes: mtu:Rv1715 or mtu:Rv0468

Puromycin biosynthesis
1. R05677 (rxn25582_c)
   N-Acetylpuromycin + H2O <-> Puromycin + Acetate  (cytosol)
   Genes: ag:CAA63158
2. rxn03942 (rxn03942_c), EC 2.3.-.-
   N6,N6,O-Trimethylpuromycin-5'-phosphate + Acetyl-CoA -> N-Acetyl-N6,N6,O-tridemethylpuromycin-5'-phosphate + CoA + H+  (cytosol)
   Genes: ag:AAA64928

Penicillin and cephalosporin biosynthesis
1. cephalosporin C:oxygen oxidoreductase (deaminating) (rxn05110_c), EC 1.4.3.3
   Cephalosporin C + H2O + O2 -> 7-(5-Carboxyl-5-oxopentanyl)aminocephalosporinate + NH3 + H2O2  (cytosol)
   Genes: mtu:Rv1905c

Sesquiterpenoid and triterpenoid biosynthesis
1. Pentalenene,Nadph:Oxygen 13-Oxidoreductase (rxn16655_c), EC 1.14.13.133
   Pentalenene + 2 NADPH + 2 O2 + 2 H+ <-> (1R,3aR,5aS,8aR)-1,7,7-trimethyl-1,2,3,3a,5a,6,7,8-octahydrocyclopenta[c]pentalene-4-carbaldehyde + 3 H2O + 2 NADP  (cytosol)
   Genes: sbh:SBI_09680 or sci:B446_29700

sulfide oxidation III (persulfide dioxygenase)
1. S-sulfanylglutathione:oxygen oxidoreductase (rxn14050_c), EC 1.13.11.18
   S-Sulfanylglutathione + H2O + O2 -> GSH + H+ + Sulfite  (cytosol)
   Genes: acid:CBP33_02545

staurosporine biosynthesis
1. S-adenosyl-L-methionine:3'-demethylstaurosporine O-methyltransferase (rxn04010_c), EC 2.1.1.139
   3'-Demethylstaurosporine + S-Adenosyl-L-methionine <-> Staurosporine + S-Adenosyl-homocysteine + H+  (cytosol)
   Genes: saq:Sare_2332

Lipoic acid metabolism
1. octanoyl-[acp]:protein N6-octanoyltransferase (rxn07580_c), EC 2.3.1.181
   Apoprotein + Octanoyl-ACP <-> Protein N6-(octanoyl)lysine + H+ + ACP  (cytosol)
   Genes: mtu:Rv2217

Biosynthesis of vancomycin group antibiotics
1. rxn04480 (rxn04480_c)
   dTDP 1-ester with (6R)-5,6-dihydro-4-hydroxy-6-methyl-5-oxo-2H-pyran + Pyridoxamine phosphate <-> dTDP-3-amino-2,3,6-trideoxy-D-threo-hexopyranos-4-ulose + Pyridoxal phosphate  (cytosol)
   Genes: sgr:SGR_631
2. rxn04476 (rxn04476_c)
   dTDP-3-amino-2,3,6-trideoxy-D-threo-hexopyranos-4-ulose + S-Adenosyl-L-methionine -> dTDP-3-amino-2,3,6-trideoxy-C-methyl-D-erythro-hexopyranos-4-ulose + S-Adenosyl-homocysteine + H+  (cytosol)
   Genes: ahm:TL08_05820

Polyketide sugar unit biosynthesis
1. Dtdp-3-Amino-3,4,6-Trideoxy-D-Glucose:2-Oxoglutarate Aminotransferase (rxn04288_c), EC 2.6.1.-
   dTDP-3-oxo-4,6-dideoxy-D-glucose + L-Glutamate <-> dTDP-3-amino-3,4,6-trideoxy-D-glucose + 2-Oxoglutarate  (cytosol)
   Genes: sgr:SGR_631

C4 photosynthetic carbon assimilation cycle, NAD-ME type
1. L-alanine transport via diffusion (extracellular to periplasm) (rxn08104_c)
   L-Alanine [extracellular] -> L-Alanine [cytosol]

iron reduction and absorption
1. RXN-9458.ce (rxn25583_c)
   2 Fe2+ [extracellular] -> 2 Fe2+ [cytosol]